One subsystem of SRR9206099.asm1 (Gibbons-Lab/2021_microbiome_course_data), a genome-scale metabolic model of an organism or community that the file does not name: 11 reactions and 5 genes.
The model file names no subsystems; reactions are grouped by the subsystem or pathway that their identifiers have in BiGG, VMH, KEGG or MetaCyc, so a group may be only a fragment of its pathway.

- N-Acetyl-D-mannosamine + H2O + Phosphoenolpyruvate ⇌ N-Acetylneuraminate + Phosphate in the cytosol. N-Acetylneuraminate pyruvate-lyase (EC 2.5.1.56), no gene assigned. Rhea 19273, 19274; KEGG R01804; MetaNetX MNXR95297.
- H2O + Two linked disacharide pentapeptide and tetrapeptide murein units (uncrosslinked, middle of chain) → D-Alanine + Two linked disacharide tetrapeptide murein units (uncrosslinked, middle of chain) in the periplasm. Murein D,D-carboxypeptidase (murein5p4p) (periplasm) (EC 3.4.16.4), no gene assigned. MetaNetX MNXR143208.
- H2O + Two linked disacharide tetrapeptide murein units (uncrosslinked, middle of chain) → D-Alanine + Two linked disacharide tetrapeptide and tripeptide murein units (uncrosslinked, middle of chain) in the periplasm. Murein L,D-carboxypeptidase (murein4p4p) (periplasm) (EC 3.4.17.13), no gene assigned. MetaNetX MNXR143238.
- H2O + Two linked disacharide tetrapeptide and tripeptide murein units (uncrosslinked, middle of chain) → D-Alanine + Two linked disacharide tripeptide murein units (uncrosslinked, middle of chain) in the periplasm. Murein L,D-carboxypeptidase (murein4p3p) (periplasm) (EC 3.4.17.13), no gene assigned. MetaNetX MNXR143240.
- H2O + Two linked disacharide pentapeptide and tripeptide murein units (uncrosslinked, middle of chain) → D-Alanine + Two linked disacharide tetrapeptide and tripeptide murein units (uncrosslinked, middle of chain) in the periplasm. Murein D,D-carboxypeptidase (murein5p3p) (periplasm) (EC 3.4.16.4), no gene assigned. MetaNetX MNXR143209.
- 2 Undecaprenyl-diphospho-N-acetylmuramoyl-(N-acetylglucosamine)-L-ala-D-glu-meso-2,6-diaminopimeloyl-D-ala-D-ala [cytosol] → 2 H+ [cytosol] + Two linked disacharide pentapeptide murein units (uncrosslinked, middle of chain) [periplasm] + 2 Undecaprenyl diphosphate [cytosol]. Murein polymerizing transglycosylase, encoded by k141_24_32 or k141_70_203 or k141_78_4 or (k141_24_32 and k141_70_203) or (k141_24_32 and k141_78_4). MetaNetX MNXR143249.
- Two linked disacharide pentapeptide murein units (uncrosslinked, middle of chain) → D-Alanine + Two disacharide linked murein units, pentapeptide crosslinked tetrapeptide (A2pm->D-ala) (middle of chain) in the periplasm. Murein crosslinking transpeptidase 1A:(A2pm->D-ala) (periplasm), encoded by k141_24_31 or k141_78_4 or k141_96_42 or (k141_78_4 and k141_96_42). MetaNetX MNXR101426.
- Two linked disacharide pentapeptide murein units (uncrosslinked, middle of chain) → D-Alanyl-D-alanine + Two disacharide linked murein units, pentapeptide corsslinked tripeptide (A2pm->A2pm) (middle of chain) in the periplasm. Murein crosslinking transpeptidase 1B:(A2pm->A2pm) (periplasm), encoded by k141_24_31 or k141_78_4 or k141_96_42. MetaNetX MNXR143204.
- Two linked disacharide pentapeptide murein units (uncrosslinked, middle of chain) [periplasm] + Undecaprenyl-diphospho-N-acetylmuramoyl-(N-acetylglucosamine)-L-ala-D-glu-meso-2,6-diaminopimeloyl-D-ala-D-ala [cytosol] → H+ [cytosol] + Three linked disacharide pentapeptide murein units (uncrosslinked, middle of chain) [periplasm] + Undecaprenyl diphosphate [cytosol]. Murein polymerizing transglycosylase 2 (three linked units), encoded by k141_24_32 or k141_70_203 or k141_78_4 or (k141_24_32 and k141_70_203) or (k141_24_32 and k141_78_4). MetaNetX MNXR143250.
- Three linked disacharide pentapeptide murein units (uncrosslinked, middle of chain) → 2 D-Alanine + Three disacharide linked murein units (pentapeptide crosslinked tetrapeptide (A2pm->D-ala) tetrapeptide corsslinked tetrapeptide (A2pm->D-ala)) (middle of chain) in the periplasm. Murein crosslinking transpeptidase 1A:(A2pm->D-ala) (periplasm), encoded by k141_24_31 or k141_78_4 or k141_96_42 or (k141_78_4 and k141_96_42). MetaNetX MNXR143205.
- H2O + Three disacharide linked murein units (pentapeptide crosslinked tetrapeptide (A2pm->D-ala) tetrapeptide corsslinked tetrapeptide (A2pm->D-ala)) (middle of chain) → D-Alanine + Three disacharide linked murein units (tetrapeptide crosslinked tetrapeptide (A2pm->D-ala) & tetrapeptide corsslinked tetrapeptide (A2pm->D-ala)) (middle of chain) in the periplasm. Murein D,D-carboxypeptidase (murein5px4px4p) (periplasm) (EC 3.4.16.4), no gene assigned. MetaNetX MNXR143207.

Genes: k141_24_31, k141_78_4, k141_96_42, k141_24_32, k141_70_203

Subsystem: Murein Biosynthesis